Lactobacillus brevis strain 47f (Tjmoutinho/Lactobacillus): Lysine biosynthesis
Organism: Levilactobacillus brevis
3 reactions.
The model file names no subsystems; reactions are grouped by the subsystem or pathway that their identifiers have in BiGG, VMH, KEGG or MetaCyc, so a group may be only a fragment of its pathway.

1. rxn03012 (rxn03012_c), EC 3.5.99.-
   L-2-Amino-6-oxopimelate => H2O + H+ + tetrahydrodipicolinate  (cytosol)

2. UDP-N-acetylmuramoyl-L-alanyl-D-glutamate:(L)-meso-2,6-diaminoheptanedioate gamma-ligase (ADP-forming) (rxn02011_c), EC 6.3.2.13
   ATP + meso-2,6-Diaminopimelate + UDP-N-acetylmuramoyl-L-alanyl-D-glutamate => ADP + Phosphate + H+ + UDP-N-acetylmuramoyl-L-alanyl-D-gamma-glutamyl-meso-2-6-diaminopimelate  (cytosol)

3. UDP-N-acetylmuramoyl-L-alanyl-D-glutamyl-meso-2,6-diaminoheptanedioate:D-alanyl-D-alanine ligase(ADP-forming) (rxn03164_c), EC 6.3.2.10, 6.3.2.15
   ATP + Ala-Ala + UDP-N-acetylmuramoyl-L-alanyl-D-gamma-glutamyl-meso-2-6-diaminopimelate => ADP + Phosphate + H+ + UDP-N-acetylmuramoyl-L-alanyl-D-glutamyl-6-carboxy-L-lysyl-D-alanyl- D-alanine  (cytosol)